# Nucleotide metabolism - Neisseria lactamica
KEGG pathway nla01232
Organism: Neisseria lactamica (Prokaryotes > Bacteria > Betaproteobacteria > Neisseria)
Genes are placed on KEGG's reference pathway by orthology. The organism may not use every step.
Class: Pathway map

Deoxyribonucleotide biosynthesis, ADP/GDP/CDP/UDP => dATP/dGTP/dCTP/dUTP (module M00053, complete in this genome)
1) ADP => dADP. dADP + Thioredoxin disulfide + H2O <=> Thioredoxin + ADP (R02017, EC 1.17.4.1). Catalysed by ribonucleoside-diphosphate reductase alpha chain: nrdA (NLA_11270); ribonucleoside-diphosphate reductase beta chain: nrdB (NLA_11250).
2) dADP <=> dATP. ATP + dADP <=> ADP + dATP (R01137, EC 2.7.4.6). Catalysed by nucleoside-diphosphate kinase: ndk (NLA_11420).
3) New starting compound: GDP => dGDP. dGDP + Thioredoxin disulfide + H2O <=> GDP + Thioredoxin (R02019, EC 1.17.4.1). Catalysed by ribonucleoside-diphosphate reductase alpha chain: nrdA; ribonucleoside-diphosphate reductase beta chain: nrdB.
4) dGDP <=> dGTP. ATP + dGDP <=> ADP + dGTP (R01857, EC 2.7.4.6). Catalysed by nucleoside-diphosphate kinase: ndk.
5) New starting compound: CDP => dCDP. dCDP + Thioredoxin disulfide + H2O <=> Thioredoxin + CDP (R02024, EC 1.17.4.1). Catalysed by ribonucleoside-diphosphate reductase alpha chain: nrdA; ribonucleoside-diphosphate reductase beta chain: nrdB.
6) dCDP <=> dCTP. ATP + dCDP <=> ADP + dCTP (R02326, EC 2.7.4.6). Catalysed by nucleoside-diphosphate kinase: ndk.
7) New starting compound: UDP <=> dUDP. dUDP + Thioredoxin disulfide + H2O <=> Thioredoxin + UDP (R02018, EC 1.17.4.1). Catalysed by ribonucleoside-diphosphate reductase alpha chain: nrdA; ribonucleoside-diphosphate reductase beta chain: nrdB.
8) dUDP <=> dUTP. ATP + dUDP <=> ADP + dUTP (R02331, EC 2.7.4.6). Catalysed by nucleoside-diphosphate kinase: ndk.

Pyrimidine deoxyribonucleotide biosynthesis, UDP => dTTP (module M00938, complete in this genome)
1) UDP <=> dUDP. Reaction R02018 (nrdA, nrdB), as in step 7 of module M00053.
2) dUDP <=> dUTP. Reaction R02331 (ndk), as in step 8 of module M00053.
3) dUTP => dUMP. dUTP + H2O <=> dUMP + Diphosphate (R02100, EC 3.6.1.23). Catalysed by dUTP diphosphatase: dut (NLA_13460).
4) dUMP => dTMP. dUMP + 5,10-Methylenetetrahydrofolate <=> Dihydrofolate + dTMP (R02101, EC 2.1.1.45). Catalysed by thymidylate synthase: thyA (NLA_5640).
5) dTMP => dTDP. ATP + dTMP <=> ADP + dTDP (R02094, EC 2.7.4.9). Catalysed by dTMP kinase: tmk (NLA_15720).
6) dTDP <=> dTTP. ATP + dTDP <=> ADP + dTTP (R02093, EC 2.7.4.6). Catalysed by nucleoside-diphosphate kinase: ndk.

Guanine ribonucleotide biosynthesis, IMP => GDP,GTP (module M00050, complete in this genome)
1) IMP => Xanthosine 5'-phosphate. IMP + NAD+ + H2O <=> Xanthosine 5'-phosphate + NADH + H+ (R01130, EC 1.1.1.205). Catalysed by IMP dehydrogenase: guaB (NLA_9990).
2) Xanthosine 5'-phosphate => GMP. ATP + Xanthosine 5'-phosphate + Ammonia <=> AMP + Diphosphate + GMP (R01230, EC 6.3.5.2). Catalysed by GMP synthase (glutamine-hydrolysing): guaA (NLA_18660). Alternatively: ATP + Xanthosine 5'-phosphate + L-Glutamine + H2O <=> AMP + Diphosphate + GMP + L-Glutamate (R01231, EC 6.3.5.2). Catalysed by GMP synthase (glutamine-hydrolysing): guaA.
3) GMP <=> GDP. ATP + GMP <=> ADP + GDP (R00332, EC 2.7.4.8). Catalysed by guanylate kinase: gmk (NLA_6220).
4) GDP <=> GTP. ATP + GDP <=> ADP + GTP (R00330, EC 2.7.4.6). Catalysed by nucleoside-diphosphate kinase: ndk.

Pyrimidine ribonucleotide biosynthesis, UMP => UDP/UTP,CDP/CTP (module M00052, complete in this genome)
1) UMP <=> UDP. ATP + UMP <=> ADP + UDP (R00158, EC 2.7.4.22). Catalysed by uridylate kinase: pyrH (NLA_2210).
2) UDP <=> UTP. ATP + UDP <=> ADP + UTP (R00156, EC 2.7.4.6). Catalysed by nucleoside-diphosphate kinase: ndk.
3) UTP => CTP. ATP + UTP + Ammonia <=> ADP + Orthophosphate + CTP (R00571, EC 6.3.4.2). Catalysed by CTP synthase: pyrG (NLA_7300). Alternatively: ATP + UTP + L-Glutamine + H2O <=> ADP + Orthophosphate + CTP + L-Glutamate (R00573, EC 6.3.4.2). Catalysed by CTP synthase: pyrG.
4) CTP <=> CDP. ATP + CDP <=> ADP + CTP (R00570, EC 2.7.4.6). Catalysed by nucleoside-diphosphate kinase: ndk.

Adenine ribonucleotide biosynthesis, IMP => ADP,ATP (module M00049, complete in this genome)
1) IMP => N6-(1,2-Dicarboxyethyl)-AMP. GTP + IMP + L-Aspartate <=> GDP + Orthophosphate + N6-(1,2-Dicarboxyethyl)-AMP (R01135, EC 6.3.4.4). Catalysed by adenylosuccinate synthase: purA (NLA_14160).
2) N6-(1,2-Dicarboxyethyl)-AMP => AMP. N6-(1,2-Dicarboxyethyl)-AMP <=> Fumarate + AMP (R01083, EC 4.3.2.2). Catalysed by adenylosuccinate lyase: purB (NLA_19790).
3) AMP <=> ADP. ATP + AMP <=> 2 ADP (R00127, EC 2.7.4.3). Catalysed by adenylate kinase: adk (NLA_14140).
4) ADP <=> ATP. ATP + NDP <=> ADP + Nucleoside triphosphate (R00331, EC 2.7.4.6). Catalysed by nucleoside-diphosphate kinase: ndk.

Adenine ribonucleotide degradation, AMP => Urate (module M00958, partly present)
1) AMP => IMP. Reaction R00181. No gene is listed for this step.
2) IMP => Inosine. IMP + H2O <=> Inosine + Orthophosphate (R01126, EC 3.1.3.5). Catalysed by 5'/3'-nucleotidase: surE (NLA_7890).
3) From the substrate of step 1: AMP => Adenosine. AMP + H2O <=> Adenosine + Orthophosphate (R00183, EC 3.1.3.5). Catalysed by 5'/3'-nucleotidase: surE.
4) Adenosine => Inosine. Adenosine + H2O <=> Inosine + Ammonia (R01560, EC 3.5.4.4). Catalysed by purine-nucleoside/S-methyl-5'-thioadenosine phosphorylase / adenosine deaminase: NLA_15280.
5) Inosine <=> Hypoxanthine. Inosine + Orthophosphate <=> Hypoxanthine + alpha-D-Ribose 1-phosphate (R01863, EC 2.4.2.1). Catalysed by purine-nucleoside/S-methyl-5'-thioadenosine phosphorylase / adenosine deaminase: NLA_15280.
6) Hypoxanthine => Xanthine. Reaction R01768 or R01769. No gene is listed for this step.
7) Xanthine => Urate. Reaction R02103 or R02107. No gene is listed for this step.

Guanine ribonucleotide degradation, GMP => Urate (module M00959, partly present)
1) GMP => Guanosine. GMP + H2O <=> Guanosine + Orthophosphate (R01227, EC 3.1.3.5). Catalysed by 5'/3'-nucleotidase: surE.
2) Guanosine <=> Guanine. Guanosine + Orthophosphate <=> Guanine + alpha-D-Ribose 1-phosphate (R02147, EC 2.4.2.1). Catalysed by purine-nucleoside/S-methyl-5'-thioadenosine phosphorylase / adenosine deaminase: NLA_15280.
3) Guanine => Xanthine. Reaction R01676. No gene is listed for this step.
4) Xanthine => Urate. Reaction R02103 or R02107. No gene is listed for this step.

Further reactions
  Adenine <=> AMP. AMP + Diphosphate <=> Adenine + 5-Phospho-alpha-D-ribose 1-diphosphate (R00190, EC 2.4.2.7). Catalysed by adenine phosphoribosyltransferase: apt (NLA_6210).
  Hypoxanthine => IMP. IMP + Diphosphate <=> Hypoxanthine + 5-Phospho-alpha-D-ribose 1-diphosphate (R01132, EC 2.4.2.8). Catalysed by hypoxanthine phosphoribosyltransferase: hpt (NLA_2780).
  dGMP => Deoxyguanosine. dGMP + H2O <=> Deoxyguanosine + Orthophosphate (R01968, EC 3.1.3.5). Catalysed by 5'/3'-nucleotidase: surE.
  Guanine => GMP. GMP + Diphosphate <=> Guanine + 5-Phospho-alpha-D-ribose 1-diphosphate (R01229, EC 2.4.2.8). Catalysed by hypoxanthine phosphoribosyltransferase: hpt.
  dGMP <=> dGDP. ATP + dGMP <=> ADP + dGDP (R02090, EC 2.7.4.8). Catalysed by guanylate kinase: gmk.
  Uracil => UMP. UMP + Diphosphate <=> Uracil + 5-Phospho-alpha-D-ribose 1-diphosphate (R00966, EC 2.4.2.9). Catalysed by uracil phosphoribosyltransferase: upp (NLA_14560).
  UMP => Uridine. UMP + H2O <=> Uridine + Orthophosphate (R00963, EC 3.1.3.5). Catalysed by 5'/3'-nucleotidase: surE.
  CMP => Cytidine. CMP + H2O <=> Cytidine + Orthophosphate (R00511, EC 3.1.3.5). Catalysed by 5'/3'-nucleotidase: surE.
  CMP <=> CDP. ATP + CMP <=> ADP + CDP (R00512, EC 2.7.4.25). Catalysed by CMP/dCMP kinase: cmk (NLA_11350).
  dUMP => dUDP. ATP + dUMP <=> ADP + dUDP (R02098, EC 2.7.4.9). Catalysed by dTMP kinase: tmk.
  dUMP => Deoxyuridine. dUMP + H2O <=> Deoxyuridine + Orthophosphate (R02102, EC 3.1.3.5). Catalysed by 5'/3'-nucleotidase: surE.
  dCMP => Deoxycytidine. dCMP + H2O <=> Deoxycytidine + Orthophosphate (R01664, EC 3.1.3.5). Catalysed by 5'/3'-nucleotidase: surE.
  dCMP <=> dCDP. ATP + dCMP <=> ADP + dCDP (R01665, EC 2.7.4.25). Catalysed by CMP/dCMP kinase: cmk.
  dCTP => dUTP. dCTP + H2O <=> dUTP + Ammonia (R02325, EC 3.5.4.13). Catalysed by dCTP deaminase: dcd (NLA_13880).
  dTMP => Thymidine. dTMP + H2O <=> Thymidine + Orthophosphate (R01569, EC 3.1.3.5). Catalysed by 5'/3'-nucleotidase: surE.
  dTTP => dTMP. dTTP + H2O <=> dTMP + Diphosphate (R11323, EC 3.6.1.-). Catalysed by nucleoside triphosphate pyrophosphatase: NLA_16350.
  Adenosine <=> Adenine. Adenosine + Orthophosphate <=> Adenine + alpha-D-Ribose 1-phosphate (R01561, EC 2.4.2.1). Catalysed by purine-nucleoside/S-methyl-5'-thioadenosine phosphorylase / adenosine deaminase: NLA_15280.
  Xanthine => Xanthosine 5'-phosphate. Xanthosine 5'-phosphate + Diphosphate <=> Xanthine + 5-Phospho-alpha-D-ribose 1-diphosphate (R02142, EC 2.4.2.8). Catalysed by hypoxanthine phosphoribosyltransferase: hpt.
  Xanthosine 5'-phosphate => Xanthosine. Xanthosine 5'-phosphate + H2O <=> Xanthosine + Orthophosphate (R02719, EC 3.1.3.5). Catalysed by 5'/3'-nucleotidase: surE.
  UTP => UMP. UTP + H2O <=> UMP + Diphosphate (R00662, EC 3.6.1.-). Catalysed by nucleoside triphosphate pyrophosphatase: NLA_16350.
  CTP => CMP. CTP + H2O <=> CMP + Diphosphate (R00515, EC 3.6.1.-). Catalysed by nucleoside triphosphate pyrophosphatase: NLA_16350.
  XTP => Xanthosine 5'-phosphate. XTP + H2O <=> Xanthosine 5'-phosphate + Diphosphate (R02720, EC 3.6.1.66). Catalysed by XTP/dITP diphosphohydrolase: NLA_15930.
  dIDP <=> dITP. ATP + dIDP <=> ADP + dITP (R03530, EC 2.7.4.6). Catalysed by nucleoside-diphosphate kinase: ndk.
  dITP => 2'-Deoxyinosine 5'-phosphate. dITP + H2O <=> 2'-Deoxyinosine 5'-phosphate + Diphosphate (R03531, EC 3.6.1.66). Catalysed by XTP/dITP diphosphohydrolase: NLA_15930.
  2'-Deoxyinosine 5'-phosphate => Deoxyinosine. 2'-Deoxyinosine 5'-phosphate + H2O <=> Deoxyinosine + Orthophosphate (R12958, EC 3.1.3.5). Catalysed by 5'/3'-nucleotidase: surE.
  IDP <=> ITP. ATP + IDP <=> ADP + ITP (R00722, EC 2.7.4.6). Catalysed by nucleoside-diphosphate kinase: ndk.
  dAMP <=> dADP. ATP + dAMP <=> ADP + dADP (R01547, EC 2.7.4.3). Catalysed by adenylate kinase: adk.
  dAMP => Deoxyadenosine. dAMP + H2O <=> Deoxyadenosine + Orthophosphate (R02088, EC 3.1.3.5). Catalysed by 5'/3'-nucleotidase: surE.

Modules complete in this genome
  Adenine ribonucleotide biosynthesis, IMP => ADP,ATP (M00049)
  Guanine ribonucleotide biosynthesis, IMP => GDP,GTP (M00050)
  Pyrimidine ribonucleotide biosynthesis, UMP => UDP/UTP,CDP/CTP (M00052)
  Deoxyribonucleotide biosynthesis, ADP/GDP/CDP/UDP => dATP/dGTP/dCTP/dUTP (M00053)
  Pyrimidine deoxyribonucleotide biosynthesis, UDP => dTTP (M00938)
